Cardiolipin Biosynthesis CL(a-13:0/a-15:0/i-12:0/i-18:0) (SMP0044087, PW044991)

Organism: Homo sapiens
Category: Disease

Description
Cardiolipin (CL) is an important component of the inner mitochondrial membrane where it constitutes about 20% of the total lipid composition. It is essential for the optimal function of numerous enzymes that are involved in mitochondrial energy metabolism. (Wikipedia) Cardiolipin biosynthesis occurs mainly in the mitochondria, but there also exists an alternative synthesis route for CDP-diacylglycerol that takes place in the endoplasmic reticulum. This second route may supplement this pathway. All membrane-localized enzymes are coloured dark green in the image. First, dihydroxyacetone phosphate (or glycerone phosphate) from glycolysis is used by the cytosolic enzyme glycerol-3-phosphate dehydrogenase [NAD(+)] to synthesize sn-glycerol 3-phosphate. Second, the mitochondrial outer membrane enzyme glycerol-3-phosphate acyltransferase esterifies an acyl-group to the sn-1 position of sn-glycerol 3-phosphate to form 1-acyl-sn-glycerol 3-phosphate (lysophosphatidic acid or LPA). Third, the enzyme 1-acyl-sn-glycerol-3-phosphate acyltransferase converts LPA into phosphatidic acid (PA or 1,2-diacyl-sn-glycerol 3-phosphate) by esterifying an acyl-group to the sn-2 position of the glycerol backbone. PA is then transferred to the inner mitochondrial membrane to continue cardiolipin synthesis. Fourth, magnesium-dependent phosphatidate cytidylyltransferase catalyzes the conversion of PA into CDP-diacylglycerol. Fifth, CDP-diacylglycerol--glycerol-3-phosphate 3-phosphatidyltransferase synthesizes phosphatidylglycerophosphate (PGP). Sixth, phosphatidylglycerophosphatase and protein-tyrosine phosphatase dephosphorylates PGP to form phosphatidylglycerol (PG). Last, cardiolipin synthase catalyzes the synthesis of cardiolipin by transferring a phosphatidyl group from a second CDP-diacylglycerol to PG. It requires a divalent metal cation cofactor. Newly synthesized cardiolipins undergo remodeling, a process carried out by the enzyme tafazzin. A mutated tafazzin gene disrupts this post-synthetic remodeling and causes Barth syndrome (BTHS), an X-linked human disease (PMID: 16973164). BTHS patients seem to lack acyl specificity and consequently, many potential cardiolipin species can exist (PMID: 16226238).

Reactions and transport
1. NADH + Dihydroxyacetone phosphate + Hydrogen Ion => NAD + Glycerol 3-phosphate; catalysed by Glycerol-3-phosphate dehydrogenase [NAD(+)], cytoplasmic (GPD1)
2. Anteisotridecanoyl-CoA + Glycerol 3-phosphate => Coenzyme A + LPA(a-13:0/0:0); catalysed by Glycerol-3-phosphate acyltransferase 1, mitochondrial (GPAM)
3. Anteisopentadecanoyl-CoA + LPA(a-13:0/0:0) => Coenzyme A + PA(a-13:0/a-15:0); catalysed by 1-acyl-sn-glycerol-3-phosphate acyltransferase epsilon (AGPAT5)
4. Cytidine triphosphate + PA(a-13:0/a-15:0) => CDP-DG(a-13:0/a-15:0) + Pyrophosphate; catalysed by Phosphatidate cytidylyltransferase 2 (CDS2); EC 2.7.7.41
5. CDP-DG(a-13:0/a-15:0) + Glycerol 3-phosphate => Cytidine monophosphate + PGP(a-13:0/a-15:0); catalysed by CDP-diacylglycerol--glycerol-3-phosphate 3-phosphatidyltransferase, mitochondrial (PGS1); EC 2.7.8.5
6. Water + PGP(a-13:0/a-15:0) => PG(a-13:0/a-15:0) + Phosphate; catalysed by Phosphatidylglycerophosphatase and protein-tyrosine phosphatase 1 (PTPMT1)
7. PG(a-13:0/a-15:0) + CDP-DG(i-12:0/i-18:0) => Cytidine monophosphate + CL(a-13:0/a-15:0/i-12:0/i-18:0); catalysed by Cardiolipin synthase (CRLS1)

Linked pathways
Glycolysis via Dihydroxyacetone phosphate

Proteins
Phosphatidate cytidylyltransferase 2 (CDS2, O95674); Cardiolipin synthase (CRLS1, Q9UJA2); CDP-diacylglycerol--glycerol-3-phosphate 3-phosphatidyltransferase, mitochondrial (PGS1, Q32NB8); Glycerol-3-phosphate acyltransferase 1, mitochondrial (GPAM, Q9HCL2); Glycerol-3-phosphate dehydrogenase [NAD(+)], cytoplasmic (GPD1, P21695); Phosphatidylglycerophosphatase and protein-tyrosine phosphatase 1 (PTPMT1, Q8WUK0); 1-acyl-sn-glycerol-3-phosphate acyltransferase epsilon (AGPAT5, Q9NUQ2)

Metabolites
Anteisopentadecanoyl-CoA; Anteisotridecanoyl-CoA; CDP-DG(a-13:0/a-15:0); CDP-DG(i-12:0/i-18:0); CL(a-13:0/a-15:0/i-12:0/i-18:0); Coenzyme A; Cytidine monophosphate; Cytidine triphosphate; Dihydroxyacetone phosphate; Glycerol 3-phosphate; Hydrogen Ion; LPA(a-13:0/0:0); NAD; NADH; PA(a-13:0/a-15:0); PG(a-13:0/a-15:0); PGP(a-13:0/a-15:0); Phosphate; Pyrophosphate; Water

References
PMID 16678169, PMID 21173190, PMID 22409430, PMID 18238778, PMID 16460752, PMID 24549054, PMID 7772607, PMID 14702039, PMID 17974005